Organism: Saccharomyces cerevisiae
Category: Metabolite Pathway / Metabolic

Description
The biosynthesis of cardiolipin (CL) begins in the endoplasmic reticulum. Glycerone phosphate interacts with an NADPH resulting in the release of NADP and glycerol 3-phosphate. Glycerol 3-phosphate reacts with glycerol-3-phosphate O-acyltransferase resulting in the release of 1-acyl-sn-glycerol 3-phosphate (lysophosphatidic acid or LysoPA). The resulting compound reacts with an acyl-CoA via lysophosphatidate acyltransferase, resulting in the release of a phosphatidic acid (PA or 1,2-diacyl-sn-glycerol 3-phosphate). Phosphatidic acid is transported to the mitochondrial outer membrane. Once in, it gets transported into the mitochondrial inner membrane. The phosphatidic acid reacts with cytidine triphosphate through a phosphatidate cytidyltransferase resulting in the release of a CDP-diacylglycerol (CDP-DG). The resulting compound reacts with a glycerol 3-phosphate through a CDP-diacylglycerol-glycerol-3-phosphate 3-phosphatidyltransferase resulting in the release of cytidine monophosphate and phosphatidylglycerophosphate (PGP). PGP reacts with phosphatidylglycerophosphatase GEP4 resulting in the release of phosphatidylglycerol (PG). PG reacts with a CDP-DG through a cardiolipin synthase resulting in the release of CL and cytidine monophosphate. Cardiolipin remodelling begins with the removal of an acyl chain to form 1-monolysocardiolipin (1-MLCL) via the lipase Cld1p. This is followed by the enzyme Taz1p transferring an acyl chain from a phospholipid (e.g. phosphatidylcholine) to reform cardiolipin.

Steps
1. Hydrogen Ion + Glycerone phosphate + NADPH => NADP + Glycerol 3-phosphate
2. (2E)-Hexadecenoyl-CoA + Glycerol 3-phosphate => Coenzyme A + 1-palmitoylglycerol 3-phosphate; catalysed by Glycerol-3-phosphate O-acyltransferase (GPT2, SCT1)
3. Palmityl-CoA + 1-palmitoylglycerol 3-phosphate => Coenzyme A + PA(14:1(11Z)/16:1(11Z)); catalysed by oleoyl-CoA: lysophosphatidate acyltransferase (LOA1, ALE1, TGL4, SLC1, TGL5)
4. Transport: PA(14:1(11Z)/16:1(11Z)) [Endoplasmic Reticulum] => PA(14:1(11Z)/16:1(11Z)) [Mitochondrial Outer Membrane]; transporter: ERMES COMPLEX (MMM1, MDM12, MDM10, MDM34)
5. Transport: PA(14:1(11Z)/16:1(11Z)) [Mitochondrial Outer Membrane] => PA(14:1(11Z)/16:1(11Z)) [Inner Membrane]; transporter: Ups1/Mdm35p heterodimer (UPS1, MDM35)
6. Cytidine triphosphate + Hydrogen Ion + PA(14:1(11Z)/16:1(11Z)) => CDP-DG(14:1(11Z)/16:1(11Z)) + Pyrophosphate; catalysed by Phosphatidate cytidylyltransferase (CDS1, TAM41); EC 2.7.7.41
7. CDP-DG(14:1(11Z)/16:1(11Z)) + Glycerol 3-phosphate => Cytidine monophosphate + Hydrogen Ion + PGP(14:1(11Z)/16:1(11Z)); catalysed by CDP-diacylglycerol--glycerol-3-phosphate 3-phosphatidyltransferase (PGS1); EC 2.7.8.5
8. Water + PGP(14:1(11Z)/16:1(11Z)) => PG(14:1(11Z)/16:1(11Z)) + Phosphate; catalysed by Phosphatidylglycerophosphatase GEP4, mitochondrial (GEP4); EC 3.1.3.27
9. PG(14:1(11Z)/16:1(11Z)) + CDP-DG(18:0/20:1(11Z)) => Cytidine monophosphate + CL(14:1(11Z)/16:1(11Z)/18:0/20:1(11Z)) + Hydrogen Ion; catalysed by Cardiolipin synthase (CMP-forming) (CRD1); EC 2.7.8.41
10. CL(14:1(11Z)/16:1(11Z)/18:0/20:1(11Z)) => CL(14:1(11Z)/16:1(11Z)/18:0/20:1(11Z)) (the change is not specified)
11. CL(14:1(11Z)/16:1(11Z)/18:0/20:1(11Z)) => 1-MLCL(0:0/16:0/16:0/16:0); catalysed by lipase Cldp1 (CENPK1137D_3078)
12. 1-MLCL(0:0/16:0/16:0/16:0) => 2-MLCL(16:0/16:0/16:0/0:0)
13. 2-MLCL(16:0/16:0/16:0/0:0) => 2-MLCL(16:0/16:0/16:0/0:0) (the change is not specified)
14. 2-MLCL(16:0/16:0/16:0/0:0) => CL(14:1(11Z)/16:1(11Z)/18:0/20:1(11Z)); catalysed by transacylase Taz1p (CENPK1137D_1833)

Proteins
Glycerol-3-phosphate O-acyltransferase 2 (GPT2, P36148); Glycerol-3-phosphate O-acyltransferase 1 (SCT1, P32784); acyl-CoA:lyso-phospholipid acyltransferase (ALE1, Q08548); Probable 1-acyl-sn-glycerol-3-phosphate acyltransferase (SLC1, P33333); Lipase 4 (TGL4, P36165); Lysophosphatidic acid:oleoyl-CoA acyltransferase 1 (LOA1, Q06508); Lipase 5 (TGL5, Q12043); CDP-diacylglycerol--glycerol-3-phosphate 3-phosphatidyltransferase (PGS1, P25578); Phosphatidate cytidylyltransferase, mitochondrial (TAM41, P53230); Phosphatidylglycerophosphatase GEP4, mitochondrial (GEP4, P38812); Protein UPS1, mitochondrial (UPS1, Q05776); Mitochondrial distribution and morphology protein 34 (MDM34, P53083); Phosphatidate cytidylyltransferase (CDS1, P38221); Mitochondrial distribution and morphology protein 35 (MDM35, O60200); Maintenance of mitochondrial morphology protein 1 (MMM1, P41800); Mitochondrial distribution and morphology protein 10 (MDM10, P18409); Mitochondrial distribution and morphology protein 12 (MDM12, Q92328); Cardiolipin synthase (CMP-forming) (CRD1, Q07560); lipase Cldp1 (CENPK1137D_3078, N1P9W4); transacylase Taz1p (CENPK1137D_1833, N1NWI7)

Metabolites
(2E)-Hexadecenoyl-CoA; 1-MLCL(0:0/16:0/16:0/16:0); 1-palmitoylglycerol 3-phosphate; 2-MLCL(16:0/16:0/16:0/0:0); CDP-DG(14:1(11Z)/16:1(11Z)); CDP-DG(18:0/20:1(11Z)); CL(14:1(11Z)/16:1(11Z)/18:0/20:1(11Z)); Coenzyme A; Cytidine monophosphate; Cytidine triphosphate; Glycerol 3-phosphate; Glycerone phosphate; Hydrogen Ion; NADP; NADPH; PA(14:1(11Z)/16:1(11Z)); PG(14:1(11Z)/16:1(11Z)); PGP(14:1(11Z)/16:1(11Z)); Palmityl-CoA; Phosphate; Pyrophosphate; Water

References
PMID 8196651, PMID 7961476, PMID 15210723, PMID 7476212, PMID 8789261, PMID 9169874, PMID 11544256, PMID 8196765, PMID 24374639, PMID 7608137, PMID 1332308, PMID 8972579, PMID 8203164

Pathway: Cardiolipin Biosynthesis CL(14:1(11Z)/16:1(11Z)/18:0/20:1(11Z)) (SMP0009243, PW010101)